One subsystem of Model Exported from COBRA Toolbox (emilpaulitz/PCM), a genome-scale metabolic model of Arabidopsis thaliana: 5 reactions and 4 genes.

1. 3-dehydroquinate hydro-lyase, EC 4.2.1.10
   3-Dehydroquinate ⇌ H2O, water + 3-Dehydroshikimate  (chloroplast)
   Rhea 21096, 21097; KEGG R03084; MetaNetX MNXR153359

2. shikimate:NADP+ 3-oxidoreductase, EC 1.1.1.25, 1.1.1.282
   NADPH + H+, proton + 3-Dehydroshikimate → NADP+ + Shikimate  (chloroplast)
   Rhea 17737, 17738; KEGG R02413; MetaNetX MNXR104378

3. SA kinase, EC 2.7.1.71
   Adenosine 5-triphosphate + Shikimate → Adenosine 5-diphosphate + H+, proton + Shikimate 3-phosphate  (chloroplast)
   Genes: LOC100283304
   Rhea 13121, 13122; KEGG R02412; MetaNetX MNXR104379

4. phosphoenolpyruvate:3-phosphoshikimate 5-O-(1-carboxyvinyl)-transferase, EC 2.5.1.19
   Phosphoenolpyruvate + Shikimate 3-phosphate ⇌ Orthophosphate + 5-Enolpyruvyl-shikimate-3-phosphate  (chloroplast)
   Genes: LOC542727 or lcl_NC_050104.1_prot_XP_008659331.2_797
   Rhea 21256, 21257; KEGG R03460; MetaNetX MNXR103226

5. 5-O-(1-Carboxyvinyl)-3-phosphoshikimate phosphate-lyase (chorismate-forming), EC 4.2.3.5
   5-Enolpyruvyl-shikimate-3-phosphate → Orthophosphate + Chorismate  (chloroplast)
   Genes: LOC100282199
   Rhea 21020, 21021; KEGG R01714; MetaNetX MNXR96709

Subsystem: MetaCyc:chorismate biosynthesis from 3-dehydroquinate